One subsystem of AGORA2 Mycobacterium abscessus 5S 0304, a genome-scale metabolic model of Mycobacterium abscessus 5S 0304, version 2.01: 8 reactions and 33 genes.
Reactions are grouped by the subsystem they have in other AGORA2 strains.

1. acyl-CoA dehydrogenase (hexanoyl-CoA), EC 1.3.8.1
   H+ + trans-Hex-2-enoyl-CoA + NADH <=> Hexanoyl-CoA (n-C6:0CoA) + NAD+  (cytoplasm)
   Genes: HJ82_RS08410 or HJ82_RS02260 or HJ82_RS19560 or HJ82_RS07485 or HJ82_RS00055 or HJ82_RS11945

2. Hydroxymethylglutaryl-CoA lyase, EC 4.1.3.4
   Hydroxymethylglutaryl-CoA => Acetoacetate + Acetyl-CoA  (cytoplasm)
   Genes: HJ82_RS06155 or HJ82_RS07440

3. malate decarboxylating oxidoreductase (decarboxylating), EC 1.1.1.83
   D-Malate + NAD+ => CO2 + NADH + Pyruvate  (cytoplasm)
   Genes: HJ82_RS07275 and HJ82_RS07275

4. acetoacetyl-CoA reductase reversible
   Acetoacetyl-CoA + H+ + NADPH => (S)-3-hydroxybutanoyl-CoA(4-) + NADP+  (cytoplasm)
   Genes: HJ82_RS01440 or HJ82_RS08725 or HJ82_RS01435

5. (S)-3-Hydroxybutanoyl-coa[c] 3-epimerase, EC 5.1.2.3
   (S)-3-hydroxybutanoyl-CoA(4-) <=> (R)-3-hydroxybutanoyl-CoA(4-)  (cytoplasm)
   Genes: HJ82_RS01110

6. succinate-semialdehyde dehydrogenase (NAD), reversible, EC 1.2.1.16, 1.2.1.24
   H2O + NAD+ + Succinic semialdehyde <=> 2 H+ + NADH + Succinate  (cytoplasm)
   Genes: HJ82_RS07555 or HJ82_RS12085

7. acyl-CoA dehydrogenase (butanoyl-CoA), EC 1.3.8.1
   crotonoyl-CoA(4-) + H+ + NADH <=> Butanoyl-CoA + NAD+  (cytoplasm)
   Genes: HJ82_RS02260 or HJ82_RS08410 or HJ82_RS19560 or HJ82_RS07485 or HJ82_RS11945 or HJ82_RS00055 or HJ82_RS03385 or HJ82_RS02255 or HJ82_RS02325 or HJ82_RS19240 or HJ82_RS04585 or HJ82_RS11405 or HJ82_RS14215 or HJ82_RS20095 or HJ82_RS02265 or HJ82_RS25245 or HJ82_RS11305 or HJ82_RS21780 or HJ82_RS14600 or HJ82_RS00070 or HJ82_RS05245

8. acyl-CoA dehydrogenase (butanoyl-CoA)
   Butanoyl-CoA + FAD => crotonoyl-CoA(4-) + FADH2  (cytoplasm)
   Genes: HJ82_RS25230 or HJ82_RS06715 or HJ82_RS00125

Subsystem: Butanoate metabolism